Cardiolipin Biosynthesis CL(8:0/13:0/18:0/i-22:0) (SMP0668973)

Organism: Rattus norvegicus
Category: Metabolite Pathway / Metabolic
Propagated by homology from SMP0227658

Summary
Cardiolipin (CL) is an important component of the inner mitochondrial membrane where it constitutes about 20% of the total lipid composition. It is essential for the optimal function of numerous enzymes that are involved in mitochondrial energy metabolism (Wikipedia). Cardiolipin biosynthesis occurs mainly in the mitochondria, but there also exists an alternative synthesis route for CDP-diacylglycerol that takes place in the endoplasmic reticulum. This second route may supplement this pathway. All membrane-localized enzymes are coloured dark green in the image. First, dihydroxyacetone phosphate (or glycerone phosphate) from glycolysis is used by the cytosolic enzyme glycerol-3-phosphate dehydrogenase [NAD(+)] to synthesize sn-glycerol 3-phosphate. Second, the mitochondrial outer membrane enzyme glycerol-3-phosphate acyltransferase esterifies an acyl-group to the sn-1 position of sn-glycerol 3-phosphate to form 1-acyl-sn-glycerol 3-phosphate (lysophosphatidic acid or LPA). Third, the enzyme 1-acyl-sn-glycerol-3-phosphate acyltransferase converts LPA into phosphatidic acid (PA or 1,2-diacyl-sn-glycerol 3-phosphate) by esterifying an acyl-group to the sn-2 position of the glycerol backbone. PA is then transferred to the inner mitochondrial membrane to continue cardiolipin synthesis. Fourth, magnesium-dependent phosphatidate cytidylyltransferase catalyzes the conversion of PA into CDP-diacylglycerol. Fifth, CDP-diacylglycerol--glycerol-3-phosphate 3-phosphatidyltransferase synthesizes phosphatidylglycerophosphate (PGP). Sixth, phosphatidylglycerophosphatase and protein-tyrosine phosphatase dephosphorylates PGP to form phosphatidylglycerol (PG). Last, cardiolipin synthase catalyzes the synthesis of cardiolipin by transferring a phosphatidyl group from a second CDP-diacylglycerol to PG. It requires a divalent metal cation cofactor.

References
PMID 15057822, PMID 22673903, PMID 15489334, PMID 15632090